Organism: Vibrio fluvialis PG41
Category: Metabolite Pathway / Metabolic
Propagated by homology from SMP0001778

## Description
Phospholipids are membrane components in E. coli. The major phospholipids of E. coli are phosphatidylethanolamine, phosphatidylglycerol, and cardiolipin. All phospholipids contain sn-glycerol-3-phosphate esterified with fatty acids at the sn-1 and sn-2 positions. The reaction starts from a glycerone phosphate (dihydroxyacetone phosphate) produced in glycolysis. The glycerone phosphate is transformed into an sn-glycerol 3-phosphate (glycerol 3 phosphate) by NADPH-driven glycerol-3-phosphate dehydrogenase. sn-Glycerol 3-phosphate is transformed to a 1-acyl-sn-glycerol 3-phosphate (lysophosphatidic acid). This can be achieved by an sn-glycerol-3-phosphate acyltransferase that interacts either with a long-chain acyl-CoA or with an acyl-[acp]. The 1-acyl-sn-glycerol 3-phosphate is transformed into a 1,2-diacyl-sn-glycerol 3-phosphate (phosphatidic acid) through a 1-acylglycerol-3-phosphate O-acyltransferase. This compound is then converted into a CPD-diacylglycerol through a CTP phosphatidate cytididyltransferase. CPD-diacylglycerol can be transformed either into an L-1-phosphatidylserine or an L-1-phosphatidylglycerol-phosphate through a phosphatidylserine synthase or a phosphatidylglycerophosphate synthase, respectively. The L-1-phosphatidylserine transforms into L-1-phosphatidylethanolamine through a phosphatidylserine decarboxylase. On the other hand, L-1-phosphatidylglycerol-phosphate gets transformed into an L-1-phosphatidyl-glycerol through a phosphatidylglycerophosphatase. These 2 products combine to produce a cardiolipin and an ethanolamine. The L-1 phosphatidyl-glycerol can also interact with cardiolipin synthase resulting in a glycerol and a cardiolipin.

Pathway: Phospholipid Biosynthesis CL(10:0/19:1(9Z)/10:0/19:1(9Z)) (SMP0561059)